Respiration in Helicobacter pylori B8
Subsystem of AGORA2 Helicobacter pylori B8, a genome-scale metabolic model of Helicobacter pylori B8, version 2.01. It holds 7 reactions and 7 genes.
Reactions are grouped by the subsystem they have in other AGORA2 strains.

1. ATP synthase (four protons for one ATP), periplasmatic (ATPS4pp)
   ADP [cytoplasm] + 4 H+ [periplasm] + phosphate [cytoplasm] => ATP [cytoplasm] + H2O [cytoplasm] + 3 H+ [cytoplasm]

2. cytochrome-c oxidase (2 protons) (CYO1b), EC 1.9.3.1
   2 Ferrocytochrome C + 2 H+ + 0.5 O2 => 2 Ferricytochrome c + H2O  (cytoplasm)
   Genes: HPB8_RS06725 or HPB8_RS06730 or HPB8_RS06735 or HPB8_RS06740

3. Cytochrome oxidase, proton pump (Menaquinol), periplasmatic (CYOmqpp)
   4 H+ [cytoplasm] + Menaquinol 8 [cytoplasm] + 0.5 O2 [cytoplasm] => H2O [cytoplasm] + 4 H+ [periplasm] + Menaquinone 8 [cytoplasm]

4. Fe2 NAD oxidoreductase (FE2DH)
   2 Fe2+ + H+ + NAD+ <=> 2 Fe3+ + NADH  (cytoplasm)
   Genes: HPB8_RS06260

5. flavin reductase (NAD) (FLVRx), EC 1.5.1.36, 1.5.1.41
   H+ + NADH + Riboflavin => NAD+ + Reduced riboflavin  (cytoplasm)
   Genes: HPB8_RS03680

6. NADH dehydrogenase (ubiquinone-8 & 3.5 protons), periplasmatic (NADH6pp)
   4.5 H+ [cytoplasm] + NADH [cytoplasm] + Ubiquinone-8 [cytoplasm] => 3.5 H+ [periplasm] + NAD+ [cytoplasm] + Ubiquinol-8 [cytoplasm]

7. sn-glycerol 3-phosphate:quinone oxidoreductase (SNG3PQOR)
   Glycerol 3-phosphate + Chinone <=> Dihydroxyacetone phosphate + Hydroquinone  (cytoplasm)
   Genes: WP_000401708.1

Genes: HPB8_RS06725, HPB8_RS06730, HPB8_RS06735, HPB8_RS06740, HPB8_RS06260, HPB8_RS03680, WP_000401708.1